1382926.3 (emmamglass/Bacterial_Pathogens_GENRE_Database): Aminoacyl-tRNA biosynthesis
Organism: Helicobacter pylori oki828
20 reactions and 26 genes.
The model file names no subsystems; reactions are grouped by the subsystem or pathway that their identifiers have in BiGG, VMH, KEGG or MetaCyc, so a group may be only a fragment of its pathway.
Identifiers like hpyh:HPOKI828_05120 are KEGG genes, often of other species, which seem to stand in for this genome's matching genes.

reaction | equation | compartment | EC | gene rule | PMID
rxn30165_c: L-Methionine:tRNAMet ligase (AMP-forming) | tRNA(Met) + ATP + L-Methionine <-> L-Methionyl-tRNA + PPi + AMP + H+ | cytosol | 6.1.1.10 | hpyh:HPOKI828_05120 | -
rxn35213_c: Glycine:tRNA(Gly) ligase (AMP-forming) | tRNA(Gly) + ATP + Glycine <-> Glycyl-tRNA(Gly) + PPi + AMP + H+ | cytosol | 6.1.1.14 | hpyh:HPOKI828_04925 or hpyh:HPOKI828_04880 | -
rxn30163_c: L-Phenylalanine:tRNA(Ala) ligase (AMP-forming) | L-Phenylalanine + tRNA(Phe) + ATP <-> L-Phenylalanyl-tRNA(Phe) + PPi + AMP + H+ | cytosol | 6.1.1.20 | hpyh:HPOKI828_05215 or hpyh:HPOKI828_05210 | -
rxn30443_c: L-Tryptophan -tRNA(Trp) ligase (AMP-forming) | tRNA(Trp) + ATP + L-Tryptophan <-> L-Tryptophanyl-tRNA(Trp) + PPi + AMP + H+ | cytosol | 6.1.1.2 | hpye:HPOKI154_06335 | -
rxn06445_c: L-Proline:tRNA(Pro) ligase (AMP-forming) | tRNA(Pro) + ATP + L-Proline <-> L-Prolyl-tRNA(Pro) + PPi + AMP + 2 H+ | cytosol | 6.1.1.15 | hpyh:HPOKI828_01295 | -
rxn06446_c: L-Serine:tRNA(Ser) ligase (AMP-forming) | tRNA(Ser) + ATP + L-Serine <-> L-Seryl-tRNA(Ser) + PPi + AMP + 2 H+ | cytosol | 6.1.1.11 | hpyh:HPOKI828_07415 | -
rxn30401_c: Isoleucyl-tRNA synthetase | L-Isoleucine + tRNA(Ile) + ATP <-> L-Isoleucyl-tRNA(Ile) + PPi + AMP + H+ | cytosol | 6.1.1.5 | gxl:H845_2502 or hpyh:HPOKI828_07095 | -
rxn06435_c: L-Cysteine:tRNA(Cys) ligase (AMP-forming) | tRNA(Cys) + ATP + L-Cysteine <-> L-Cysteinyl-tRNA(Cys) + PPi + AMP + H+ | cytosol | 6.1.1.16 | hpyh:HPOKI828_04500 | -
rxn30167_c: L-Tyrosine:tRNA(Tyr) ligase (AMP-forming) | tRNA(Tyr) + ATP + L-Tyrosine <-> L-Tyrosyl-tRNA(Tyr) + PPi + AMP + H+ | cytosol | 6.1.1.1 | mbc:MYB_02065 or hpyd:HPOKI128_03695 | -
rxn30352_c: Arginyl-tRNA synthetase | tRNA(Arg) + ATP + L-Arginine <-> L-Arginyl-tRNA + PPi + AMP + H+ | cytosol | 6.1.1.19 | hpyc:HPOKI112_01885 | -
rxn30394_c: Histidyl-tRNA synthetase | L-Histidine + tRNA(His) + ATP <-> L-Histidyl-tRNA(His) + PPi + AMP + H+ | cytosol | 6.1.1.21 | hpye:HPOKI154_05965 | -
rxn30168_c: L-Leucine:tRNA(Leu) ligase (AMP-forming) | L-Leucine + tRNA(Leu) + ATP <-> L-Leucyl-tRNA + PPi + AMP + H+ | cytosol | 6.1.1.4 | hpyh:HPOKI828_00230 | -
rxn30161_c: Aspartyl-tRNA synthetase | tRNA(Asp) + ATP + L-Aspartate <-> L-Aspartyl-tRNA(Asp) + PPi + AMP + H+ | cytosol | 6.1.1.12, 6.1.1.23 | hpyh:HPOKI828_03145 | -
rxn30166_c: L-Threonine:tRNA(Thr) ligase (AMP-forming) | tRNA(Thr) + ATP + L-Threonine <-> L-Threonyl-tRNA(Thr) + PPi + AMP + 2 H+ | cytosol | 6.1.1.3 | hpye:HPOKI154_00690 | -
rxn30164_c: L-Lysine:tRNALys ligase (AMP-forming) | tRNA(Lys) + ATP + L-Lysine <-> L-Lysyl-tRNA + PPi + AMP | cytosol | 6.1.1.6 | ahk:NCTC10172_01115 or heu:HPPN135_00915 | -
rxn34556_c: Alanine---Trna Ligase | tRNA(Ala) + ATP + L-Alanine <-> L-Alanyl-tRNA + PPi + AMP + H+ | cytosol | 6.1.1.7 | hpye:HPOKI154_06255 | -
rxn35534_c: L-Valine:tRNAVal ligase (AMP-forming) | tRNA(Val) + ATP + L-Valine <-> L-Valyl-tRNA(Val) + PPi + AMP + H+ | cytosol | 6.1.1.9 | hpyh:HPOKI828_05745 | -
rxn10534_c: Glu-Trna(Gln):L-Glutamine Amido-Ligase(Adp-Forming) | Glu-tRNA(Gln) + H2O + ATP + L-Glutamine <-> Gln-tRNA(Gln) + ADP + Phosphate + L-Glutamate + H+ | cytosol | 6.3.5.7 | hpyh:HPOKI828_04940 or hpyh:HPOKI828_03355 or hpye:HPOKI154_04245 | -
rxn11595_c: Asp-tRNA(Asn):L-glutamine amido-ligase (ADP-forming) | Asn-tRNA(Asn) + ADP + Phosphate + L-Glutamate + 2 H+ <-> Asp-tRNA(Asn) + H2O + ATP + L-Glutamine | cytosol | 6.3.5.6 | hpyh:HPOKI828_04940 or hpyh:HPOKI828_03355 or hpye:HPOKI154_04245 | -
rxn31244_c: Glutamate-Trna Ligase (Glutamyl-Trna Synthetase) (Glurs), Putative | tRNA(Gln) + ATP + L-Glutamate <-> PPi + AMP + Glu-tRNA(Gln) | cytosol | 6.1.1.24 | hpyh:HPOKI828_03280 | -